Cardiolipin Biosynthesis CL(i-14:0/19:0/a-21:0/i-24:0) (PW247465)

Organism: Homo sapiens
Category: Metabolic

Summary:
Cardiolipin (CL) is an important component of the inner mitochondrial membrane where it constitutes about 20% of the total lipid composition. It is essential for the optimal function of numerous enzymes that are involved in mitochondrial energy metabolism (Wikipedia). Cardiolipin biosynthesis occurs mainly in the mitochondria, but there also exists an alternative synthesis route for CDP-diacylglycerol that takes place in the endoplasmic reticulum. This second route may supplement this pathway. All membrane-localized enzymes are coloured dark green in the image. First, dihydroxyacetone phosphate (or glycerone phosphate) from glycolysis is used by the cytosolic enzyme glycerol-3-phosphate dehydrogenase [NAD(+)] to synthesize sn-glycerol 3-phosphate. Second, the mitochondrial outer membrane enzyme glycerol-3-phosphate acyltransferase esterifies an acyl-group to the sn-1 position of sn-glycerol 3-phosphate to form 1-acyl-sn-glycerol 3-phosphate (lysophosphatidic acid or LPA). Third, the enzyme 1-acyl-sn-glycerol-3-phosphate acyltransferase converts LPA into phosphatidic acid (PA or 1,2-diacyl-sn-glycerol 3-phosphate) by esterifying an acyl-group to the sn-2 position of the glycerol backbone. PA is then transferred to the inner mitochondrial membrane to continue cardiolipin synthesis. Fourth, magnesium-dependent phosphatidate cytidylyltransferase catalyzes the conversion of PA into CDP-diacylglycerol. Fifth, CDP-diacylglycerol--glycerol-3-phosphate 3-phosphatidyltransferase synthesizes phosphatidylglycerophosphate (PGP). Sixth, phosphatidylglycerophosphatase and protein-tyrosine phosphatase dephosphorylates PGP to form phosphatidylglycerol (PG). Last, cardiolipin synthase catalyzes the synthesis of cardiolipin by transferring a phosphatidyl group from a second CDP-diacylglycerol to PG. It requires a divalent metal cation cofactor.

Proteins:
Glycerol-3-phosphate dehydrogenase [NAD(+)], cytoplasmic (GPD1, P21695); 1-Acyl-sn-glycerol-3-phosphate acyltransferase epsilon (AGPAT5, Q9NUQ2); Phosphatidate cytidylyltransferase 2 (CDS2, O95674); CDP-diacylglycerol--glycerol-3-phosphate 3-phosphatidyltransferase, mitochondrial (PGS1, Q32NB8); Phosphatidylglycerophosphatase and protein-tyrosine phosphatase 1 (PTPMT1, Q8WUK0); Cardiolipin synthase (CRLS1, Q9UJA2); Glycerol-3-phosphate acyltransferase

Genes in the diagram:
GPAM

Metabolites:
CDP-DG(a-21:0/i-24:0); Coenzyme A; Cytidine monophosphate; Cytidine triphosphate; Dihydroxyacetone phosphate; Glycerol 3-phosphate; Hydrogen Ion; Isotetradecanoyl-CoA; LysoPA(i-14:0/0:0); NAD; NADH; Nonadecanoyl-CoA; PG(16:0/16:0); Phosphate; Pyrophosphate; Water

Reactions among these elements:
1. Dihydroxyacetone phosphate + NADH => Glycerol 3-phosphate + NAD; catalyst: Glycerol-3-phosphate dehydrogenase [NAD(+)], cytoplasmic (GPD1)
2. Isotetradecanoyl-CoA + Glycerol 3-phosphate => Coenzyme A + LysoPA(i-14:0/0:0); catalyst: Glycerol-3-phosphate acyltransferase (GPAM)

References:
PMID 16678169, PMID 21173190, PMID 22409430, PMID 18238778